One subsystem of 1717.498 (emmamglass/PATHGENN), a genome-scale metabolic model of Corynebacterium diphtheriae: 5 reactions and 5 genes.
The model file names no subsystems; reactions are grouped by the subsystem or pathway that their identifiers have in BiGG, VMH, KEGG or MetaCyc, so a group may be only a fragment of its pathway.
Gene identifiers with a prefix, such as lpav:PLANPX_0768, appear to be sequence matches in KEGG and can belong to other species.

1. 2-Dehydro-3-Deoxy-D-Pentonate Glycolaldehyde-Lyase (Pyruvate-Forming), EC 4.1.2.28
   2-Dehydro-3-deoxy-D-xylonate <=> Glycolaldehyde + Pyruvate  (cytosol)
   Genes: lpav:PLANPX_0768

2. D-Altronate:NAD+ 3-oxidoreductase, EC 1.1.1.58
   D-Altronate + NAD <=> D-Tagaturonate + NADH + H+  (cytosol)
   Genes: sbu:SpiBuddy_3010

3. Xylulokinase, EC 2.7.1.17
   D-Lyxulose + ATP <=> ADP + H+ + D-Xylulose5-phosphate  (cytosol)
   Genes: cdz:CD31A_1752

4. 2-Dehydro-3-deoxy-D-gluconate:NAD+ 5-oxidoreductase, EC 1.1.1.125, 1.1.1.127
   2-keto-3-deoxygluconate + NAD <=> 2,5-Diketo-3-deoxy-D-gluconate + NADH + H+  (cytosol)
   Genes: mhyd:GTQ55_16355

5. GALU, EC 2.7.7.9
   UTP + Glucose-1-phosphate <=> PPi + UDP-glucose  (cytosol)
   Genes: cdp:CD241_0774

Genes: lpav:PLANPX_0768, sbu:SpiBuddy_3010, cdz:CD31A_1752, mhyd:GTQ55_16355, cdp:CD241_0774

Subsystem: Pentose and glucuronate interconversions